One subsystem of blankName (saracardoso/Metabolic_Models), a genome-scale metabolic model of Homo sapiens: 4034 reactions and 586 genes (part 7 of 20).

reaction | equation | compartment | EC | gene rule | PMID
MAR08687 | cystine [extracellular] + serine [cytosol] → cystine [cytosol] + serine [extracellular] | several | - | SLC7A9 and SLC7A6 and SLC3A1 | - Closed in the default model.
MAR06374 | H+ [extracellular] + serine [extracellular] → H+ [cytosol] + serine [cytosol] | several | - | SLC36A1 or SLC36A4 or SLC36A3 or SLC36A2 | 12748860 Closed in the default model.
MAR05114 | serine [cytosol] → serine [mitochondria] | several | - | SFXN1 or SFXN3 | 30442778
MAR04468 | serine [cytosol] → serine [peroxisome] | several | - | - | - Closed in the default model.
MAR06375 | Na+ [extracellular] + serine [extracellular] → Na+ [cytosol] + serine [cytosol] | several | - | SLC6A15 or SLC38A1 or SLC38A2 or SLC38A4 or SLC6A19 or SLC6A14 | 12845534, 10823827, 11452978, 15632147 Closed in the default model.
MAR06381 | H+ [cytosol] + Na+ [extracellular] + serine [extracellular] → H+ [extracellular] + Na+ [cytosol] + serine [cytosol] | several | - | SLC38A5 or SLC38A1 or SLC38A2 or SLC38A4 or SLC6A14 | 12845534 Closed in the default model.
MAR08735 | H+ [cytosol] + 2 Na+ [extracellular] + serine [extracellular] → H+ [extracellular] + 2 Na+ [cytosol] + serine [cytosol] | several | - | SLC38A5 | - Closed in the default model.
MAR09600 | chloride [extracellular] + 2 Na+ [extracellular] + serine [extracellular] → chloride [cytosol] + 2 Na+ [cytosol] + serine [cytosol] | several | - | SLC6A9 or SLC6A14 | - Closed in the default model.
Serine Transport by B0At3 | chloride [extracellular] + Na+ [extracellular] + serine [extracellular] → chloride [cytosol] + Na+ [cytosol] + serine [cytosol] | several | - | CLTRN and SLC6A18 | - Closed in the default model.
MAR05787 | Na+ [extracellular] + threonine [extracellular] + tryptophan [cytosol] → Na+ [cytosol] + threonine [cytosol] + tryptophan [extracellular] | several | - | SLC7A6 | 14770309, 14770310
MAR05674 | Na+ [extracellular] + threonine [cytosol] + tryptophan [extracellular] → Na+ [cytosol] + threonine [extracellular] + tryptophan [cytosol] | several | - | SLC7A6 or SLC7A5 | 14770309, 14770310
MAR05788 | Na+ [extracellular] + phenylalanine [cytosol] + threonine [extracellular] → Na+ [cytosol] + phenylalanine [extracellular] + threonine [cytosol] | several | - | SLC7A6 | 14770309, 14770310
MAR05704 | Na+ [extracellular] + threonine [cytosol] + tyrosine [extracellular] → Na+ [cytosol] + threonine [extracellular] + tyrosine [cytosol] | several | - | SLC7A6 | 14770309, 14770310
MAR05789 | Na+ [extracellular] + threonine [extracellular] + tyrosine [cytosol] → Na+ [cytosol] + threonine [cytosol] + tyrosine [extracellular] | several | - | SLC7A6 | 14770309, 14770310
MAR05779 | Na+ [extracellular] + threonine [cytosol] + valine [extracellular] → Na+ [cytosol] + threonine [extracellular] + valine [cytosol] | several | - | SLC7A6 | 14770309, 14770310
MAR05794 | Na+ [extracellular] + threonine [extracellular] + valine [cytosol] → Na+ [cytosol] + threonine [cytosol] + valine [extracellular] | several | - | SLC7A6 | 14770309, 14770310
MAR05952 | ornithine [extracellular] + threonine [cytosol] → ornithine [cytosol] + threonine [extracellular] | several | - | SLC7A9 and SLC7A6 and SLC3A1 | 14770309, 14770310 Closed in the default model.
Transport of L-Threonine by Atb0 Transporter | chloride [extracellular] + 2 Na+ [extracellular] + threonine [extracellular] → chloride [cytosol] + 2 Na+ [cytosol] + threonine [cytosol] | several | - | SLC6A14 | 18195088 Closed in the default model.
MAR05117 | threonine [cytosol] → threonine [mitochondria] | several | - | - | 911815, 12930836, 16288981 Closed in the default model.
MAR05546 | tyrosine [cytosol] + valine [extracellular] ⇌ tyrosine [extracellular] + valine [cytosol] | several | - | SLC7A5 | 14770309, 14770310
MAR05318 | Na+ [extracellular] + tyrosine [extracellular] → Na+ [cytosol] + tyrosine [cytosol] | several | - | SLC6A19 or SLC6A14 | - Closed in the default model.
MAR05074 | tyrosine [cytosol] → tyrosine [extracellular] | several | - | (SLC7A8 and SLC3A2) or SLC7A2 or SLC7A5 or SLC16A10 or SLC36A1 or SLC7A1 or SLC43A1 or SLC7A7 or SLC7A3 or SLC43A2 | 12930836, 16288981, 911815, 10049700, 10574970, 11389679, 11557028, 11564694, 12824232, 14574404 Closed in the default model.
MAR05697 | Na+ [extracellular] + tryptophan [cytosol] + tyrosine [extracellular] → Na+ [cytosol] + tryptophan [extracellular] + tyrosine [cytosol] | several | - | SLC7A6 | 14770309, 14770310
MAR05668 | Na+ [extracellular] + tryptophan [extracellular] + tyrosine [cytosol] → Na+ [cytosol] + tryptophan [cytosol] + tyrosine [extracellular] | several | - | SLC7A6 or SLC7A5 | 14770309, 14770310
MAR05772 | Na+ [extracellular] + tryptophan [cytosol] + valine [extracellular] → Na+ [cytosol] + tryptophan [extracellular] + valine [cytosol] | several | - | SLC7A6 | 14770309, 14770310
MAR05673 | Na+ [extracellular] + tryptophan [extracellular] + valine [cytosol] → Na+ [cytosol] + tryptophan [cytosol] + valine [extracellular] | several | - | SLC7A6 or SLC7A5 | 14770309, 14770310
Transport of 3-Hydroxy-L-Kynurenine | tryptophan [cytosol] + 3-hydroxy-L-kynurenine [extracellular] ⇌ 3-hydroxy-L-kynurenine [cytosol] + tryptophan [extracellular] | several | - | SLC7A5 | -
Transport of L-Tryptophan by Atb0 Transporter | chloride [extracellular] + 2 Na+ [extracellular] + tryptophan [extracellular] → chloride [cytosol] + 2 Na+ [cytosol] + tryptophan [cytosol] | several | - | SLC6A14 | 18195088 Closed in the default model.
Tyrptophan Transport by B0At3 | chloride [extracellular] + Na+ [extracellular] + tryptophan [extracellular] → chloride [cytosol] + Na+ [cytosol] + tryptophan [cytosol] | several | - | CLTRN and SLC6A18 | - Closed in the default model.
MAR05774 | Na+ [extracellular] + tyrosine [cytosol] + valine [extracellular] → Na+ [cytosol] + tyrosine [extracellular] + valine [cytosol] | several | - | SLC7A6 | 14770309, 14770310
MAR05703 | Na+ [extracellular] + tyrosine [extracellular] + valine [cytosol] → Na+ [cytosol] + tyrosine [cytosol] + valine [extracellular] | several | - | SLC7A6 | 14770309, 14770310
MAR05099 | tyrosine [cytosol] + H+ [inner mitochondria] → H+ [mitochondria] + tyrosine [mitochondria] | several | - | - | 12930836, 16288981, 911815, 10049700, 10574970, 11389679, 11557028, 11564694, 12824232, 14574404 Closed in the default model.
Vesicular Transport | tyrosine [cytosol] → tyrosine [mitochondria] | several | - | - | 10049700, 10574970, 11389679, 11557028, 11564694, 12824232, 12930836, 14574404, 16288981, 911815 Closed in the default model.
MAR09598 | chloride [extracellular] + 2 Na+ [extracellular] + valine [extracellular] → chloride [cytosol] + 2 Na+ [cytosol] + valine [cytosol] | several | - | SLC6A9 or SLC6A14 | - Closed in the default model.
MAR05118 | valine [cytosol] + H+ [inner mitochondria] → H+ [mitochondria] + valine [mitochondria] | several | - | - | - Closed in the default model.
Valine Reversible Mitochondrial Transport | valine [cytosol] ⇌ valine [mitochondria] | several | - | - | 11004451
Valine Transport by B0At3 | chloride [extracellular] + Na+ [extracellular] + valine [extracellular] → chloride [cytosol] + Na+ [cytosol] + valine [cytosol] | several | - | CLTRN and SLC6A18 | - Closed in the default model.
Transport of L-Tyrosine by Atb0 Transporter | chloride [extracellular] + 2 Na+ [extracellular] + tyrosine [extracellular] → chloride [cytosol] + 2 Na+ [cytosol] + tyrosine [cytosol] | several | - | SLC6A14 | 18195088 Closed in the default model.
Tyrosine Transport by B0At3 | chloride [extracellular] + Na+ [extracellular] + tyrosine [extracellular] → chloride [cytosol] + Na+ [cytosol] + tyrosine [cytosol] | several | - | CLTRN and SLC6A18 | - Closed in the default model.
Mitochondrial Carrier (Mc) Tcdb:2.A.29.19.1 | citrulline [cytosol] + ornithine [mitochondria] → citrulline [mitochondria] + ornithine [cytosol] | several | - | SLC25A2 | 14770309, 14770310 Closed in the default model.
Citrulline Mitochondrial Transport via Proton Antiport | citrulline [mitochondria] → citrulline [cytosol] | several | 3.2.1.14 | SLC25A15 or SLC25A2 | 14598172 Closed in the default model.
MAR06321 | H+ [cytosol] + lysine [mitochondria] → H+ [mitochondria] + lysine [cytosol] | several | - | SLC25A15 or SLC25A2 | 14598172, 8132483 Closed in the default model.
MAR08917 | lysine [extracellular] + Na+ [extracellular] → lysine [cytosol] + Na+ [cytosol] | several | - | SLC22A5 or SLC6A14 | -
MAR09596 | chloride [extracellular] + lysine [extracellular] + 2 Na+ [extracellular] → chloride [cytosol] + lysine [cytosol] + 2 Na+ [cytosol] | several | - | SLC6A9 or SLC6A14 | - Closed in the default model.
MAR09597 | chloride [extracellular] + methionine [extracellular] + 2 Na+ [extracellular] → chloride [cytosol] + methionine [cytosol] + 2 Na+ [cytosol] | several | - | SLC6A9 or SLC6A14 | - Closed in the default model.
Methionine Transport by B0At3 | chloride [extracellular] + methionine [extracellular] + Na+ [extracellular] → chloride [cytosol] + methionine [cytosol] + Na+ [cytosol] | several | - | CLTRN and SLC6A18 | - Closed in the default model.
MAR05115 | phenylalanine [cytosol] + H+ [inner mitochondria] → H+ [mitochondria] + phenylalanine [mitochondria] | several | - | - | -
MAR05116 | phenylalanine [mitochondria] + H+ [inner mitochondria] → H+ [mitochondria] + phenylalanine [cytosol] | several | - | - | - Closed in the default model.
Transport of L-Kynurenine | phenylalanine [cytosol] + kynurenine [extracellular] → kynurenine [cytosol] + phenylalanine [extracellular] | several | - | SLC7A8 | - Closed in the default model.
MAR05107 | isoleucine [cytosol] + H+ [inner mitochondria] → H+ [mitochondria] + isoleucine [mitochondria] | several | - | - | - Closed in the default model.
Transport of Isoleucine, Mitochondrial | isoleucine [cytosol] ⇌ isoleucine [mitochondria] | several | 1.1.1.42 | - | 11004451
MAR06325 | histidine [cytosol] + H+ [inner mitochondria] → H+ [mitochondria] + histidine [mitochondria] | several | - | SLC25A2 | - Closed in the default model.
MAR06326 | histidine [mitochondria] + H+ [inner mitochondria] → H+ [mitochondria] + histidine [cytosol] | several | - | SLC25A2 | 14598172, 8132483 Closed in the default model.
MAR09593 | chloride [extracellular] + histidine [extracellular] + 2 Na+ [extracellular] → chloride [cytosol] + histidine [cytosol] + 2 Na+ [cytosol] | several | - | SLC6A9 or SLC6A14 | - Closed in the default model.
MAR06380 | glutamine [extracellular] + H+ [cytosol] + Na+ [extracellular] → glutamine [cytosol] + H+ [extracellular] + Na+ [cytosol] | several | - | SLC38A5 or SLC38A1 or SLC38A2 or SLC38A4 or SLC6A14 | 12845534 Closed in the default model.
Transport of L-Glutamine by Atb0 Transporter | chloride [extracellular] + glutamine [extracellular] + 2 Na+ [extracellular] → chloride [cytosol] + glutamine [cytosol] + 2 Na+ [cytosol] | several | - | SLC6A14 | 18195088 Closed in the default model.
Glutamine Transport by B0At3 | chloride [extracellular] + glutamine [extracellular] + Na+ [extracellular] → chloride [cytosol] + glutamine [cytosol] + Na+ [cytosol] | several | - | CLTRN and SLC6A18 | - Closed in the default model.
Diffusion of Putriscine into the Endothelial Cells | putrescine [extracellular] → putrescine [cytosol] | several | - | - | 9505881, 11564949 Closed in the default model.
MAR04959 | putrescine [cytosol] → putrescine [mitochondria] | several | - | - | 1526979 Closed in the default model.
Transport of Hydroxy-Proline | alanine [extracellular] + Na+ [extracellular] + trans-4-hydroxy-L-proline [cytosol] → alanine [cytosol] + Na+ [cytosol] + trans-4-hydroxy-L-proline [extracellular] | several | - | SLC1A4 | 14502423, 17475673
Transport of L-Oh-Proline by the Apical Imino Amino Acid Transporters in Kidney And Intestine | chloride [extracellular] + 2 Na+ [extracellular] + trans-4-hydroxy-L-proline [extracellular] → chloride [cytosol] + 2 Na+ [cytosol] + trans-4-hydroxy-L-proline [cytosol] | several | - | CLTRN and SLC6A20 | 19657969, 15632147, 18195088, 18400692, 19184091 Closed in the default model.
Transport of Trans-4-Hydroxy-L-Proline | trans-4-hydroxy-L-proline [extracellular] ⇌ trans-4-hydroxy-L-proline [mitochondria] | several | - | - | -
Alanine Transport by B0At3 | alanine [extracellular] + chloride [extracellular] + Na+ [extracellular] → alanine [cytosol] + chloride [cytosol] + Na+ [cytosol] | several | - | CLTRN and SLC6A18 | - Closed in the default model.
MAR09601 | beta-alanine [extracellular] + chloride [extracellular] + 2 Na+ [extracellular] → beta-alanine [cytosol] + chloride [cytosol] + 2 Na+ [cytosol] | several | - | SLC6A6 or SLC6A9 or SLC6A14 | - Closed in the default model.
MAR07736 | ATP [cytosol] + 3 beta-alanine [cytosol] + H2O [cytosol] → ADP [cytosol] + 3 beta-alanine [extracellular] + H+ [cytosol] + Pi [cytosol] | several | - | SLC32A1 | -
MAR04952 | beta-alanine [extracellular] → beta-alanine [cytosol] | several | - | - | 10721894, 11787643, 12269802, 12504794, 16955229, 17401668, 18599538, 3132542, 487087, 551321, 6418146, 7731061, 8010975, 8382624, 8654117, 8899554, 911815, 917262 Closed in the default model.
MAR04953 | beta-alanine [cytosol] ⇌ beta-alanine [mitochondria] | several | - | - | 10721894, 11787643, 12269802, 12504794, 16955229, 17401668, 18599538, 3132542, 487087, 551321, 6418146, 7731061, 8010975, 8382624, 8654117, 8899554, 911815, 917262
B-Alanine Secretion via Secretory Vesicle (ATP Driven) | ATP [cytosol] + beta-alanine [cytosol] + H2O [cytosol] → ADP [cytosol] + beta-alanine [extracellular] + H+ [cytosol] + Pi [cytosol] | several | 2.3.1.65 | SLC32A1 | 12750892, 15383652 Closed in the default model.
MAR09602 | beta-alanine [extracellular] + 2 chloride [extracellular] + 3 Na+ [extracellular] → beta-alanine [cytosol] + 2 chloride [cytosol] + 3 Na+ [cytosol] | several | - | SLC6A12 | - Closed in the default model.
Transport of Beta Alanine by Pat1 in Renal And Intestinal Cells | beta-alanine [extracellular] + H+ [extracellular] → beta-alanine [cytosol] + H+ [cytosol] | several | - | SLC36A1 | 17123464, 18400692, 11390972, 15345686, 18195088 Closed in the default model.
MAR09603 | betaine [extracellular] + 2 chloride [extracellular] + 3 Na+ [extracellular] → betaine [cytosol] + 2 chloride [cytosol] + 3 Na+ [cytosol] | several | - | SLC6A12 | - Closed in the default model.
MAR09604 | 4-aminobutyrate [extracellular] + 2 chloride [extracellular] + 3 Na+ [extracellular] → 4-aminobutyrate [cytosol] + 2 chloride [cytosol] + 3 Na+ [cytosol] | several | - | SLC6A12 | - Closed in the default model.
MAR07738 | 3 4-aminobutyrate [cytosol] + ATP [cytosol] + H2O [cytosol] → 3 4-aminobutyrate [extracellular] + ADP [cytosol] + H+ [cytosol] + Pi [cytosol] | several | - | SLC32A1 | - Closed in the default model.
MAR04691 | 4-aminobutyrate [extracellular] + 2 Na+ [extracellular] → 4-aminobutyrate [cytosol] + 2 Na+ [cytosol] | several | - | SLC6A13 or SLC6A12 or SLC6A11 or SLC6A1 | - Closed in the default model.
MAR04692 | 4-aminobutyrate [cytosol] ⇌ 4-aminobutyrate [mitochondria] | several | - | - | -
GABA Secretion via Secretory Vesicle (ATP Driven) | 4-aminobutyrate [cytosol] + ATP [cytosol] + H2O [cytosol] → 4-aminobutyrate [extracellular] + ADP [cytosol] + H+ [cytosol] + Pi [cytosol] | several | - | SLC32A1 | 12750892, 15383652 Closed in the default model.
MAR08354 | 4-aminobutyrate [extracellular] + H+ [extracellular] → 4-aminobutyrate [cytosol] + H+ [cytosol] | several | - | SLC36A1 | -
MAR09613 | 4-aminobutyrate [extracellular] + chloride [extracellular] + 2 Na+ [extracellular] → 4-aminobutyrate [cytosol] + chloride [cytosol] + 2 Na+ [cytosol] | several | - | SLC6A13 or SLC6A11 or SLC6A1 | - Closed in the default model.
GABA Transport by Bgt | 4-aminobutyrate [extracellular] + chloride [extracellular] + Na+ [extracellular] → 4-aminobutyrate [cytosol] + chloride [cytosol] + Na+ [cytosol] | several | - | SLC6A12 | - Closed in the default model.
MAR09620 | chloride [extracellular] + choline [extracellular] + Na+ [extracellular] → chloride [cytosol] + choline [cytosol] + Na+ [cytosol] | several | - | SLC5A7 | - Closed in the default model.
MAR04954 | choline [cytosol] ⇌ choline [extracellular] | several | - | SLC44A1 or SLC22A2 or SLC44A2 or SLC44A5 or SLC44A3 or SLC22A1 or SLC22A5 or SLC44A4 | 16636297, 18632827, 8707261
MAR07734 | choline [extracellular] + Na+ [extracellular] → choline [cytosol] + Na+ [cytosol] | several | - | SLC5A7 | - Closed in the default model.
MAR08657 | choline [cytosol] → choline [mitochondria] | several | - | - | - Closed in the default model.
MAR08361 | choline [cytosol] → choline [nucleus] | several | - | - | - Closed in the default model.
MAR08524 | choline [cytosol] → choline [Golgi apparatus] | several | - | - | - Closed in the default model.
MAR08526 | choline [cytosol] → choline [endoplasmic reticulum] | several | - | - | - Closed in the default model.
Chloride Transport via Hydroxide Antiport (2:1) | 2 chloride [extracellular] + H2O [cytosol] → 2 chloride [cytosol] + H2O [extracellular] | several | 2.7.3.2 | SLC26A6 | 12759755 Closed in the default model.
Neurotransmitter:Sodium Symporter (Nss) Tcdb:2.A.22.3.3 | chloride [extracellular] + Na+ [extracellular] + taurine [extracellular] → chloride [cytosol] + Na+ [cytosol] + taurine [cytosol] | several | 2.3.1.86 | SLC6A6 | 12719981
MAR04986 | taurine [cytosol] ⇌ taurine [peroxisome] | several | - | SLC6A6 | -
MAR05452 | Na+ [cytosol] + taurine [cytosol] ⇌ Na+ [peroxisome] + taurine [peroxisome] | several | - | SLC6A6 | -
Secretion of Taurine | taurine [cytosol] → taurine [extracellular] | several | - | - | 14992263
MAR05451 | 2 Na+ [extracellular] + taurine [extracellular] → 2 Na+ [cytosol] + taurine [cytosol] | several | - | SLC6A6 | -
Transport of Taurine by Pat1 | H+ [extracellular] + taurine [extracellular] → H+ [cytosol] + taurine [cytosol] | several | - | SLC36A1 | 19074966, 18195088, 18400692, 15345686, 17123464, 11416204 Closed in the default model.
Transport of Guanidinoacetic Acid | chloride [extracellular] + 2 Na+ [extracellular] + guanidinoacetate [extracellular] → chloride [cytosol] + guanidinoacetate [cytosol] + 2 Na+ [cytosol] | several | - | - | - Closed in the default model.
Transport of Guanidinoacetic Acid | guanidinoacetate [extracellular] ⇌ guanidinoacetate [cytosol] | several | - | - | -
Transport of 3-Ureidopropionate | chloride [extracellular] + 2 Na+ [extracellular] + 3-ureidopropionate [extracellular] → 3-ureidopropionate [cytosol] + chloride [cytosol] + 2 Na+ [cytosol] | several | - | - | - Closed in the default model.
Carnitine Transport by Atb0 | chloride [extracellular] + L-carnitine [extracellular] + 2 Na+ [extracellular] → chloride [cytosol] + L-carnitine [cytosol] + 2 Na+ [cytosol] | several | - | SLC6A14 | - Closed in the default model.
MAR08676 | L-carnitine [cytosol] ⇌ L-carnitine [extracellular] | several | - | SLC22A4 or SLC22A5 | -
MAR08677 | L-carnitine [extracellular] + Na+ [extracellular] → L-carnitine [cytosol] + Na+ [cytosol] | several | - | SLC22A16 or SLC22A15 or SLC22A5 | - Closed in the default model.
MAR00158 | butyryl-CoA [mitochondria] + L-carnitine [cytosol] ⇌ butyryl-CoA [cytosol] + L-carnitine [mitochondria] | several | - | ELOVL5 or AGPAT4 or PNPLA3 or TAFAZZIN or LPCAT3 or LPGAT1 or MBOAT7 or ESCO1 or MBOAT2 or EGFR or OXSM or AGPAT3 or SLC33A1 or ELOVL6 or ESCO2 or LPCAT4 or HYAL3 or ELOVL2 | 14598172, 6361812, 8132483
MAR00157 | butyryl-CoA [cytosol] → butyryl-CoA [mitochondria] | several | - | - | - Closed in the default model.
Transport of Hexadecenoate (N-C16:1) via Carnitine Antiport, Mitochondrial | L-carnitine [mitochondria] + palmitolate [cytosol] ⇌ L-carnitine [cytosol] + palmitolate [mitochondria] | several | 2.7.1.91 | - | 22041191
MAR02590 | L-carnitine [cytosol] → L-carnitine [mitochondria] | several | - | SLC25A20 or SLC22A5 | 10460205, 1296165, 16288981, 17466261, 2199597, 6219439, 6361812, 8353366 Closed in the default model.
MAR03026 | L-carnitine [cytosol] ⇌ L-carnitine [peroxisome] | several | - | SLC22A5 | 10460205, 1296165, 16288981, 17466261, 2199597, 6219439, 6361812, 8353366
Facilitated Diffusion | L-carnitine [cytosol] + L-palmitoylcarnitine [peroxisome] ⇌ L-carnitine [peroxisome] + L-palmitoylcarnitine [cytosol] | several | - | - | 14598172, 1735445, 18406340, 1988962, 2351134, 2355017, 6361812, 7892212, 8132483
Esterification of Butyrylcoa to Butyrylcarnitine for Transport | butyryl-CoA + L-carnitine ⇌ CoA + O-butanoylcarnitine | peroxisome | - | CROT | 11356164, 15492013
Transport of Bytyrylcarnitine from Peroxisomes | O-butanoylcarnitine [peroxisome] ⇌ O-butanoylcarnitine [cytosol] | several | - | SLC25A20 | 11257506
Transport of Bytyrylcarnitine into Mitochondrial Matrix | O-butanoylcarnitine [cytosol] → O-butanoylcarnitine [mitochondria] | several | - | SLC25A20 | 11257506 Closed in the default model.
Transport of Butyryl Carnitine | O-butanoylcarnitine [extracellular] ⇌ O-butanoylcarnitine [cytosol] | several | - | - | -
Esterification of Of Hexanoylcoa for Transport into Cytosol | hexanoyl-CoA + L-carnitine → CoA + Hexanoyl Carnitine | peroxisome | - | CROT | 15492013 Closed in the default model.
Transport of Hexanoylcarnitine into Cytosol | Hexanoyl Carnitine [peroxisome] → Hexanoyl Carnitine [cytosol] | several | - | SLC25A20 | 11257506 Closed in the default model.
Transport of Hexanoyl Carnitine | Hexanoyl Carnitine [extracellular] ⇌ Hexanoyl Carnitine [cytosol] | several | - | - | -
Transport of L-Palmitoylcarnitine | L-palmitoylcarnitine [cytosol] + Na+ [cytosol] → Na+ [extracellular] + L-palmitoylcarnitine [extracellular] | several | - | SLC22A5 | -
Transport of L-Palmitoylcarnitine | L-palmitoylcarnitine [extracellular] ⇌ L-palmitoylcarnitine [cytosol] | several | - | - | -
MAR02777 | L-carnitine [cytosol] ⇌ L-carnitine [endoplasmic reticulum] | several | - | SLC22A5 | 10460205, 1296165, 16288981, 17466261, 2199597, 6219439, 6361812, 8353366
Utilized Transport | arachidonate [cytosol] + L-carnitine [endoplasmic reticulum] ⇌ arachidonate [endoplasmic reticulum] + L-carnitine [cytosol] | several | - | - | 17466261
L-Carnitine Outward Transport (H+ Antiport) | H+ [extracellular] + L-carnitine [cytosol] → H+ [cytosol] + L-carnitine [extracellular] | several | - | SLC22A4 | 12883891 Closed in the default model.
Transport of Hexadecenoate (N-C16:1) via Carnitine Antiport | L-carnitine [extracellular] + palmitolate [cytosol] ⇌ L-carnitine [cytosol] + palmitolate [extracellular] | several | 2.7.8.27 | - | 22041191
Facilitated Diffusion | L-carnitine [cytosol] + linoleic-carnitine [peroxisome] → L-carnitine [peroxisome] + linoleic-carnitine [cytosol] | several | - | - | 14598172, 1735445, 18406340, 1988962, 2351134, 2355017, 6361812, 7892212, 8132483
Transport of Linoleyl Carnitine, Sodium Symport | linoleic-carnitine [cytosol] + Na+ [cytosol] → Na+ [extracellular] + linoleic-carnitine [extracellular] | several | 3.1.1.4 | - | - Closed in the default model.
Transport of Linoleyl Carnitine | linoleic-carnitine [extracellular] ⇌ linoleic-carnitine [cytosol] | several | - | - | -
Transport of Linoleyl Carnitine, Diffusion | linoleic-carnitine [cytosol] → linoleic-carnitine [extracellular] | several | - | - | - Closed in the default model.
Facilitated Diffusion | L-carnitine [cytosol] + arachidonyl-carnitine [peroxisome] → arachidonyl-carnitine [cytosol] + L-carnitine [peroxisome] | several | - | - | 14598172, 1735445, 18406340, 1988962, 2351134, 2355017, 6361812, 7892212, 8132483
Utilized Transport | L-carnitine [endoplasmic reticulum] + palmitate [cytosol] ⇌ L-carnitine [cytosol] + palmitate [endoplasmic reticulum] | several | - | - | 17466261
Utilized Transport | L-carnitine [endoplasmic reticulum] + oleate [cytosol] ⇌ L-carnitine [cytosol] + oleate [endoplasmic reticulum] | several | - | - | 17466261
Utilized Transport | L-carnitine [endoplasmic reticulum] + stearidonic acid [cytosol] ⇌ L-carnitine [cytosol] + stearidonic acid [endoplasmic reticulum] | several | - | - | 17466261
Utilized Transport | L-carnitine [endoplasmic reticulum] + linoleate [cytosol] ⇌ L-carnitine [cytosol] + linoleate [endoplasmic reticulum] | several | - | - | 17466261
Utilized Transport | gamma-linolenate [endoplasmic reticulum] + L-carnitine [cytosol] → gamma-linolenate [cytosol] + L-carnitine [endoplasmic reticulum] | several | - | - | 17466261 Closed in the default model.
MAR00403 | ATP [cytosol] + gamma-linolenate [cytosol] + H2O [cytosol] → ADP [cytosol] + gamma-linolenate [extracellular] + H+ [cytosol] + Pi [cytosol] | several | - | ABCA1 | 16858612
MAR00016 | 0.0001 (10Z)-heptadecenoic acid + 0.0023 (11Z,14Z)-eicosadienoic acid + 0.0003 (11Z,14Z,17Z)-eicosatrienoic acid + 0.0002 (13Z)-eicosenoic acid + 0.003 (13Z)-octadecenoic acid + 0.0001 (13Z,16Z)-docosadienoic acid + 0.0001 (4Z,7Z,10Z,13Z,16Z)-DPA + 0.0001 (6Z,9Z)-octadecadienoic acid + 0.0001 (6Z,9Z,12Z,15Z,18Z)-TPA + 0.0001 (6Z,9Z,12Z,15Z,18Z,21Z)-THA + 0.0001 (7Z)-octadecenoic acid + 0.0004 (7Z)-tetradecenoic acid + 0.0023 (9E)-tetradecenoic acid + 0.0001 (9Z,12Z,15Z,18Z)-TTA + 0.0001 (9Z,12Z,15Z,18Z,21Z)-TPA + 0.0001 10,13,16,19-docosatetraenoic acid + 0.0001 10,13,16-docosatriynoic acid + 0.0001 12,15,18,21-tetracosatetraenoic acid + 0.0001 13,16,19-docosatrienoic acid + 0.0045 7-palmitoleic acid + 0.0002 8,11-eicosadienoic acid + 0.001 9-eicosenoic acid + 0.0037 9-heptadecylenic acid + 0.0008 adrenic acid + 0.0051 arachidonate + 0.0002 behenic acid + 0.0001 cerotic acid + 0.0001 cis-cetoleic acid + 0.0002 cis-erucic acid + 0.0046 cis-gondoic acid + 0.0204 cis-vaccenic acid + 0.0012 DHA + 0.0021 dihomo-gamma-linolenate + 0.0009 DPA + 0.0009 eicosanoate + 0.0001 elaidate + 0.0009 EPA + 0.0005 gamma-linolenate + 0.0001 henicosanoic acid + 0.0061 lauric acid + 0.0001 lignocerate + 0.1573 linoleate + 0.0073 linolenate + 0.0001 margaric acid + 0.0001 mead acid + 0.035 myristic acid + 0.0001 nervonic acid + 0.0001 nonadecylic acid + 0.383 oleate + 0.0004 omega-3-arachidonic acid + 0.2478 palmitate + 0.0395 palmitolate + 0.0039 pentadecylic acid + 0.0001 physeteric acid + 0.0613 stearate + 0.0001 stearidonic acid + 0.0001 tricosanoic acid + 0.0001 tridecylic acid + 0.0001 ximenic acid → NEFA blood pool out | extracellular | - | - | - Closed in the default model.
MAR00400 | gamma-linolenate [extracellular] → gamma-linolenate [cytosol] | several | - | SLC27A6 or FABP3 or SLC27A1 or CD36 or SLC27A3 or FABP2 or FABP1 or FABP7 or FABP5 or SLC27A4 or FABP6 or FABP4 or FABP12 or FABP9 | 12883891, 12856180, 11023036, 1554704, 18021224, 4553030, 793184, 8725559, 8781017, 12739169 Closed in the default model.
Utilized Transport | L-carnitine [endoplasmic reticulum] + palmitolate [cytosol] → L-carnitine [cytosol] + palmitolate [endoplasmic reticulum] | several | - | - | 17466261 Closed in the default model.
Utilized Transport | L-carnitine [cytosol] + linolenate [endoplasmic reticulum] → L-carnitine [endoplasmic reticulum] + linolenate [cytosol] | several | - | - | 17466261 Closed in the default model.
MAR00351 | ATP [cytosol] + H2O [cytosol] + linolenate [cytosol] → ADP [cytosol] + H+ [cytosol] + linolenate [extracellular] + Pi [cytosol] | several | - | ABCA1 | 16858612 Closed in the default model.
MAR00348 | linolenate [extracellular] → linolenate [cytosol] | several | - | SLC27A6 or FABP3 or SLC27A1 or CD36 or SLC27A3 or FABP2 or FABP1 or FABP7 or FABP5 or SLC27A4 or FABP6 or FABP4 or FABP12 or FABP9 | 12883891, 12856180, 11023036, 1554704, 18021224, 4553030, 793184, 8725559, 8781017, 12739169
Utilized Transport | dihomo-gamma-linolenate [endoplasmic reticulum] + L-carnitine [cytosol] → dihomo-gamma-linolenate [cytosol] + L-carnitine [endoplasmic reticulum] | several | - | - | 17466261 Closed in the default model.
MAR00407 | ATP [cytosol] + dihomo-gamma-linolenate [cytosol] + H2O [cytosol] → ADP [cytosol] + dihomo-gamma-linolenate [extracellular] + H+ [cytosol] + Pi [cytosol] | several | - | ABCA1 | 16858612 Closed in the default model.
MAR00404 | dihomo-gamma-linolenate [extracellular] → dihomo-gamma-linolenate [cytosol] | several | - | SLC27A6 or FABP3 or SLC27A1 or CD36 or SLC27A3 or FABP2 or FABP1 or FABP7 or FABP5 or SLC27A4 or FABP6 or FABP4 or FABP12 or FABP9 | 12856180, 12883891, 11023036, 1554704, 18021224, 4553030, 793184, 8725559, 8781017, 12739169
Transport of Octadecenoyl Coeznyme A into the Enterocytes | 2 oleate [cytosol] ⇌ 2 oleate [endoplasmic reticulum] | several | - | FABP1 | 9555061, 18511927, 9054409, 9082452, 19019918
Palmitate Er Export | palmitate [endoplasmic reticulum] → palmitate [cytosol] | several | - | - | - Closed in the default model.
MAR00224 | ATP [cytosol] + H2O [cytosol] + palmitate [cytosol] → ADP [cytosol] + H+ [cytosol] + palmitate [extracellular] + Pi [cytosol] | several | - | ABCA1 | 16858612 Closed in the default model.
MAR00216 | palmitate [extracellular] → palmitate [cytosol] | several | - | SLC27A6 or FABP3 or SLC27A1 or CD36 or SLC27A3 or FABP2 or FABP1 or FABP7 or FABP5 or SLC27A4 or FABP6 or FABP4 or FABP12 or FABP9 | 12883891, 12856180, 11023036, 1554704, 18021224, 4553030, 793184, 8725559, 8781017, 12739169 Closed in the default model.
ATP-Binding Cassette (ABC) Tcdb:3.A.1.203.3 | ATP [cytosol] + H2O [cytosol] + palmitate [cytosol] → ADP [cytosol] + H+ [cytosol] + palmitate [peroxisome] + Pi [cytosol] | several | - | ABCD1 | 18619829 Closed in the default model.
MAR09678 | palmitate [peroxisome] → palmitate [cytosol] | several | - | - | - Closed in the default model.
MAR08939 | Na+ [extracellular] + palmitate [extracellular] → Na+ [cytosol] + palmitate [cytosol] | several | 6.2.1.- | SLC27A6 or SLC27A1 or SLC27A3 or SLC27A4 | - Closed in the default model.
Transport of Hexadecanoate | ATP [cytosol] + CoA [cytosol] + palmitate [extracellular] → AMP [cytosol] + palmitoyl-CoA [cytosol] + PPi [cytosol] | several | - | SLC27A4 | 10518211, 20086080, 12856180, 26635907 Closed in the default model.
MAR03011 | ATP [cytosol] + H2O [cytosol] + palmitoyl-CoA [cytosol] → ADP [cytosol] + H+ [cytosol] + palmitoyl-CoA [peroxisome] + Pi [cytosol] | several | - | IDH3G or PDZD4 or ABCD1 or SLC6A8 or PNCK or DUSP9 or SSR4 or SRPK3 or BCAP31 or PLXNB3 or L1CAM | 18619829 Closed in the default model.
Fatty Acid Intracellular Transport | palmitoyl-CoA [cytosol] → palmitoyl-CoA [peroxisome] | several | - | - | - Closed in the default model.
Transport of Palmitoyl Coenzyme A | 2 palmitoyl-CoA [cytosol] ⇌ 2 palmitoyl-CoA [endoplasmic reticulum] | several | - | FABP1 | 9555061, 18511927, 9054409, 9082452, 19019918
MAR00225 | palmitolate [extracellular] → palmitolate [cytosol] | several | - | SLC27A6 or FABP3 or SLC27A1 or CD36 or SLC27A3 or FABP2 or FABP1 or FABP7 or FABP5 or SLC27A4 or FABP6 or FABP4 or FABP12 or FABP9 | 12856180, 12883891, 11023036, 1554704, 18021224, 4553030, 793184, 8725559, 8781017, 12739169 Closed in the default model.
MAR00231 | ATP [cytosol] + H2O [cytosol] + palmitolate [cytosol] → ADP [cytosol] + H+ [cytosol] + palmitolate [extracellular] + Pi [cytosol] | several | - | ABCA1 | 16858612 Closed in the default model.
MAR06254 | leukotriene A4 [cytosol] → leukotriene A4 [extracellular] | several | - | SLC22A10 | 12883891, 12856180, 11023036, 1554704, 18021224, 4553030, 793184, 8725559, 8781017, 12739169 Closed in the default model.
MAR06148 | glutathionyl-leukotriene C4 [cytosol] + HCO3- [cytosol] + leukotriene A4 [extracellular] → glutathionyl-leukotriene C4 [extracellular] + HCO3- [extracellular] + leukotriene A4 [cytosol] | several | - | SLCO1B1 | 14579113, 11076396 Closed in the default model.
MAR01094 | leukotriene A4 [cytosol] → leukotriene A4 [nucleus] | several | - | - | - Closed in the default model.
MAR08914 | leukotriene A4 [cytosol] → leukotriene A4 [endoplasmic reticulum] | several | - | - | - Closed in the default model.
MAR06149 | HCO3- [cytosol] + leukotriene A4 [extracellular] + S-glutathionyl-2-4-dinitrobenzene [cytosol] → HCO3- [extracellular] + leukotriene A4 [cytosol] + S-glutathionyl-2-4-dinitrobenzene [extracellular] | several | - | SLCO1B1 | 14579113, 11076396 Closed in the default model.
MAR06150 | HCO3- [cytosol] + leukotriene A4 [extracellular] + S-glutathionyl-ethacrynic acid [cytosol] → HCO3- [extracellular] + leukotriene A4 [cytosol] + S-glutathionyl-ethacrynic acid [extracellular] | several | - | SLCO1B1 | 14579113, 11076396 Closed in the default model.
MAR01331 | prostaglandin D2 [cytosol] ⇌ prostaglandin D2 [endoplasmic reticulum] | several | - | - | -
MAR05443 | ATP [cytosol] + glutathionyl-leukotriene C4 [cytosol] + H2O [cytosol] → ADP [cytosol] + glutathionyl-leukotriene C4 [extracellular] + H+ [cytosol] + Pi [cytosol] | several | - | ABCC5 | - Closed in the default model.
MAR06117 | glutathionyl-leukotriene C4 [cytosol] + HCO3- [cytosol] + reverse triiodthyronine [extracellular] → glutathionyl-leukotriene C4 [extracellular] + HCO3- [extracellular] + reverse triiodthyronine [cytosol] | several | - | SLCO1A2 and SLCO1B3 | 14579113, 11076396 Closed in the default model.
MAR06257 | reverse triiodthyronine [cytosol] → reverse triiodthyronine [extracellular] | several | - | SLCO4A1 or SLCO1B1 or SLCO1C1 | 12883891, 12856180, 11023036, 1554704, 18021224, 4553030, 793184, 8725559, 8781017, 12739169 Closed in the default model.
MAR06118 | HCO3- [cytosol] + reverse triiodthyronine [extracellular] + S-glutathionyl-2-4-dinitrobenzene [cytosol] → HCO3- [extracellular] + reverse triiodthyronine [cytosol] + S-glutathionyl-2-4-dinitrobenzene [extracellular] | several | - | SLCO1A2 and SLCO1B3 | 14579113, 11076396 Closed in the default model.
MAR06119 | HCO3- [cytosol] + reverse triiodthyronine [extracellular] + S-glutathionyl-ethacrynic acid [cytosol] → HCO3- [extracellular] + reverse triiodthyronine [cytosol] + S-glutathionyl-ethacrynic acid [extracellular] | several | - | SLCO1A2 and SLCO1B3 | 14579113, 11076396 Closed in the default model.
MAR06123 | arachidonate [extracellular] + glutathionyl-leukotriene C4 [cytosol] + HCO3- [cytosol] → arachidonate [cytosol] + glutathionyl-leukotriene C4 [extracellular] + HCO3- [extracellular] | several | - | SLCO1B1 | 14579113, 11076396 Closed in the default model.
MAR00411 | arachidonate [cytosol] + ATP [cytosol] + H2O [cytosol] → ADP [cytosol] + arachidonate [extracellular] + H+ [cytosol] + Pi [cytosol] | several | - | ABCA1 | 16858612 Closed in the default model.
MAR00408 | arachidonate [extracellular] → arachidonate [cytosol] | several | - | SLC27A6 or FABP3 or SLC27A1 or CD36 or SLC27A3 or FABP2 or FABP1 or FABP7 or FABP5 or SLC27A4 or FABP6 or FABP4 or FABP12 or FABP9 | 12883891, 12856180, 11023036, 1554704, 18021224, 4553030, 793184, 8725559, 8781017, 12739169
MAR00984 | arachidonate [cytosol] ⇌ arachidonate [nucleus] | several | - | - | -
Intracellular Transport | arachidonate [cytosol] → arachidonate [endoplasmic reticulum] | several | - | - | - Closed in the default model.
ATP-Binding Cassette (ABC) Tcdb:3.A.1.203.3 | arachidonate [cytosol] + ATP [cytosol] + H2O [cytosol] → ADP [cytosol] + arachidonate [peroxisome] + H+ [cytosol] + Pi [cytosol] | several | - | ABCD1 | 18619829
MAR06124 | arachidonate [extracellular] + HCO3- [cytosol] + S-glutathionyl-2-4-dinitrobenzene [cytosol] → arachidonate [cytosol] + HCO3- [extracellular] + S-glutathionyl-2-4-dinitrobenzene [extracellular] | several | - | SLCO1B1 | 14579113, 11076396 Closed in the default model.
MAR06125 | arachidonate [extracellular] + HCO3- [cytosol] + S-glutathionyl-ethacrynic acid [cytosol] → arachidonate [cytosol] + HCO3- [extracellular] + S-glutathionyl-ethacrynic acid [extracellular] | several | - | SLCO1B1 | 14579113, 11076396 Closed in the default model.
MAR06218 | arachidonate [extracellular] + GSH [cytosol] + HCO3- [cytosol] → arachidonate [cytosol] + GSH [extracellular] + HCO3- [extracellular] | several | - | SLCO2A1 | 11076394, 11076396, 14579113 Closed in the default model.
MAR08943 | arachidonate [extracellular] + Na+ [extracellular] → arachidonate [cytosol] + Na+ [cytosol] | several | 6.2.1.- | SLC27A6 or SLC27A1 or SLC27A3 or SLC27A4 | - Closed in the default model.
Arachidonate (N-C18:1) Transport by FATP | arachidonate [extracellular] + ATP [cytosol] + CoA [cytosol] → AMP [cytosol] + arachidonyl-CoA [cytosol] + PPi [cytosol] | several | - | SLC27A1 or SLC27A4 | -
MAR03014 | arachidonyl-CoA [cytosol] + ATP [cytosol] + H2O [cytosol] → ADP [cytosol] + arachidonyl-CoA [peroxisome] + H+ [cytosol] + Pi [cytosol] | several | - | IDH3G or PDZD4 or ABCD1 or SLC6A8 or PNCK or DUSP9 or SSR4 or SRPK3 or BCAP31 or PLXNB3 or L1CAM | 18619829 Closed in the default model.
Fatty Acid Intracellular Transport | arachidonyl-CoA [cytosol] → arachidonyl-CoA [peroxisome] | several | 2.3.1.21 | - | - Closed in the default model.
MAR06130 | estrone 3-sulfate [extracellular] + glutathionyl-leukotriene C4 [cytosol] + HCO3- [cytosol] → estrone 3-sulfate [cytosol] + glutathionyl-leukotriene C4 [extracellular] + HCO3- [extracellular] | several | - | SLCO1B1 | 14579113, 11076396 Closed in the default model.
MAR07944 | estrone 3-sulfate [cytosol] → estrone 3-sulfate [endoplasmic reticulum] | several | - | - | - Closed in the default model.
Estrone-Sulphate Transport by ABCa11 | ATP [cytosol] + estrone 3-sulfate [cytosol] + H2O [cytosol] → ADP [cytosol] + estrone 3-sulfate [extracellular] + H+ [cytosol] + Pi [cytosol] | several | - | ABCC11 | - Closed in the default model.
MAR06129 | estrone 3-sulfate [extracellular] + HCO3- [cytosol] → estrone 3-sulfate [cytosol] + HCO3- [extracellular] | several | - | SLCO1A2 or SLCO4A1 or SLCO1B3 or SLCO1B1 or SLCO2B1 or SLCO1C1 or SLCO3A1 | - Closed in the default model.
MAR06131 | estrone 3-sulfate [extracellular] + HCO3- [cytosol] + S-glutathionyl-2-4-dinitrobenzene [cytosol] → estrone 3-sulfate [cytosol] + HCO3- [extracellular] + S-glutathionyl-2-4-dinitrobenzene [extracellular] | several | - | SLCO1B1 | 14579113, 11076396 Closed in the default model.

Subsystem: Transport reactions